UTP and CTP dephosphorylation II in an organism or community that the file does not name
Subsystem of BV (cumbof/muODE), a genome-scale metabolic model of an organism or community that the file does not name. It holds 17 reactions and 7 genes.

1. ATP diphosphohydrolase (phosphate-forming) (rxn00061_c0), EC 3.6.1.5
   2 H2O + ATP → 3 H+ + 2 Phosphate + AMP  (cytosol)
   Genes: CP000139_1_547

2. ATP phosphohydrolase (protein-secreting) (rxn00062_c0), EC 7.1.2.2
   H2O + ATP → H+ + Phosphate + ADP  (cytosol)
   Genes: CP000139_1_3032 or CP000139_1_3594 or CP000139_1_3585 or CP000139_1_4211 or CP000139_1_547

3. ADP phosphohydrolase (rxn00092_c0), EC 3.6.1.5
   H2O + ADP → 2 H+ + Phosphate + AMP  (cytosol)
   Genes: CP000139_1_547

4. UDP phosphohydrolase (rxn00116_c0), EC 3.6.1.5
   H2O + UDP → 2 H+ + Phosphate + UMP  (cytosol)
   Genes: CP000139_1_547

5. UTP phosphohydrolase (rxn00120_c0), EC 3.6.1.5
   H2O + UTP → H+ + Phosphate + UDP  (cytosol)
   Genes: CP000139_1_547

6. GDP phosphohydrolase (rxn00236_c0), EC 3.6.1.5
   H2O + GDP → 2 H+ + Phosphate + GMP  (cytosol)
   Genes: CP000139_1_547

7. GTP phosphohydrolase (vesicle-releasing) (rxn00241_c0), EC 3.6.1.5
   H2O + GTP → H+ + Phosphate + GDP  (cytosol)
   Genes: CP000139_1_547

8. UTP:ammonia ligase(ADP-forming) (rxn00410_c0), EC 6.3.4.2
   ATP + NH3 + UTP → 2 H+ + Phosphate + ADP + CTP  (cytosol)
   Genes: CP000139_1_3384

9. CTP phosphohydrolase (rxn00408_c0), EC 3.6.1.5
   H2O + CTP → H+ + Phosphate + CDP  (cytosol)
   Genes: CP000139_1_547

10. CDP phosphohydrolase (rxn00366_c0), EC 3.6.1.5
   H2O + CDP → 2 H+ + Phosphate + CMP  (cytosol)
   Genes: CP000139_1_547

11. UTP:L-glutamine amido-ligase (ADP-forming) (rxn00412_c0), EC 6.3.4.2
   H2O + ATP + L-Glutamine + UTP → 2 H+ + Phosphate + ADP + L-Glutamate + CTP  (cytosol)
   Genes: CP000139_1_3384

12. ITP phosphohydrolase (rxn00513_c0), EC 3.6.1.5
   H2O + ITP → H+ + Phosphate + IDP  (cytosol)
   Genes: CP000139_1_547

13. IDP phosphohydrolase (rxn00706_c0), EC 3.6.1.5
   H2O + IDP → 2 H+ + Phosphate + IMP  (cytosol)
   Genes: CP000139_1_547

14. dTTP nucleotidohydrolase (rxn01514_c0), EC 3.6.1.5
   H2O + TTP → H+ + Phosphate + dTDP  (cytosol)
   Genes: CP000139_1_547

15. dTDP phosphohydrolase (rxn01511_c0), EC 3.6.1.5
   H2O + dTDP → 2 H+ + Phosphate + dTMP  (cytosol)
   Genes: CP000139_1_547

16. ATP diphosphohydrolase (phosphate-forming) (rxn13414_c0), EC 3.6.1.5
   2 H2O + UTP → 3 H+ + 2 Phosphate + UMP  (cytosol)
   Genes: CP000139_1_547

17. rxn13771 (rxn13771_c0), EC 3.6.1.54
   2 H+ + 2 NADH + O2 → 2 H2O + 2 NAD  (cytosol)
   Genes: CP000139_1_539 or CP000139_1_547

Genes: CP000139_1_547, CP000139_1_3032, CP000139_1_3594, CP000139_1_3585, CP000139_1_4211, CP000139_1_3384, CP000139_1_539